One subsystem of Path2Models BMID000000140989, a genome-scale metabolic model of Salmonella bongori (strain ATCC 43975 / DSM 13772 / NCTC 12419): 43 reactions and 78 genes.
The model assigns no subsystems; reactions are grouped by the KEGG pathway of their KEGG reaction, so a group may be only a fragment of its pathway. Arrows are two-way because the pipeline did not curate directions.

1. Acetyl-CoA:acetyl-CoA C-acetyltransferase, EC 2.3.1.16, 2.3.1.9
   CoA + acetoacetyl-CoA(4-) ⇌ 2 acetyl-CoA(4-)  (intracellular)
   Genes: SBG_RS13525 [SBG_2624]

2. acetyl-CoA:enzyme N6-(dihydrolipoyl)lysine S-acetyltransferase, EC 2.3.1.12
   dihydrolipoylprotein + acetyl-CoA(4-) ⇌ CoA + [Dihydrolipoyllysine-residue acetyltransferase] S-acetyldihydrolipoyllysine  (intracellular)
   Genes: aceF [SBG_0148] or aceE [SBG_0147] or lpdA [SBG_0149]

3. R03270, EC 1.2.4.1
   H(+) + [Dihydrolipoyllysine-residue acetyltransferase] S-acetyldihydrolipoyllysine + Thiamine diphosphate ⇌ 2-Hydroxyethyl-ThPP + Enzyme N6-(lipoyl)lysine  (intracellular)
   Genes: aceE [SBG_0147] or aceF [SBG_0148] or lpdA [SBG_0149]

4. pyruvate:thiamin diphosphate acetaldehydetransferase (decarboxylating), EC 1.2.4.1, 2.2.1.6, 4.1.1.1
   H(+) + H(+) + pyruvate + Thiamine diphosphate ⇌ CO(2) + 2-Hydroxyethyl-ThPP  (intracellular)
   Genes: aceE [SBG_0147] or ilvI [SBG_0104] or ilvN [SBG_0105] or ilvN [SBG_3360] or ilvB [SBG_3361] or ilvG [SBG_3445] or ilvM [SBG_3446] or aceF [SBG_0148] or lpdA [SBG_0149] or MetaCyc_GJAH_146_MONOMER or MetaCyc_GJAH_814_MONOMER

5. ATP:oxaloacetate carboxy-lyase (transphosphorylating;phosphoenolpyruvate-forming), EC 4.1.1.49
   CO(2) + ADP + phosphoenolpyruvate ⇌ ATP + oxaloacetate  (intracellular)
   Genes: pckA [SBG_3105] or ppc [SBG_3610] or MetaCyc_GJAH_3645_MONOMER or MetaCyc_GJAH_3131_MONOMER

6. (S)-malate:NAD+ oxidoreductase, EC 1.1.1.299, 1.1.1.37, 1.1.1.38
   H(+) + NADH(2-) + oxaloacetate ⇌ NAD(+) + (S)-malate  (intracellular)
   Genes: mdh [SBG_2978]

7. (S)-malate hydro-lyase (fumarate-forming), EC 4.2.1.2
   H2O + fumarate(2-) ⇌ (S)-malate  (intracellular)
   Genes: fumB [SBG_1295] or fumC [SBG_1296] or fumA [SBG_3741] or MetaCyc_GJAH_1316_MONOMER or MetaCyc_GJAH_1315_MONOMER or MetaCyc_GJAH_3790_MONOMER

8. (S)-malate:NAD+ oxidoreductase (decarboxylating), EC 1.1.1.38, 1.1.1.39, 1.1.1.40, 4.1.1.3
   NAD(+) + (S)-malate ⇌ NADH(2-) + CO(2) + pyruvate  (intracellular)
   Genes: SBG_RS07190 [SBG_1386] or maeB [SBG_2248] or MetaCyc_GJAH_2999_MONOMER

9. phosphate:oxaloacetate carboxy-lyase (adding phosphate;phosphoenolpyruvate-forming), EC 4.1.1.31
   H(+) + oxaloacetate + phosphate ⇌ CO(2) + H2O + phosphoenolpyruvate  (intracellular)
   Genes: ppc [SBG_3610] or pckA [SBG_3105]

10. (S)-Malate:NADP+ oxidoreductase(oxaloacetate-decarboxylating), EC 1.1.1.38, 1.1.1.39, 1.1.1.40, 4.1.1.3
   CO(2) + pyruvate + NADPH ⇌ NADP(+) + (S)-malate  (intracellular)
   Genes: maeB [SBG_2248] or MetaCyc_GJAH_2999_MONOMER or MetaCyc_GJAH_2257_MONOMER

11. acetyl-CoA:glyoxylate C-acetyltransferase (thioester-hydrolysing, carboxymethyl-forming), EC 2.3.3.9, 4.1.3.2
   H2O + acetyl-CoA(4-) + glyoxylate ⇌ H(+) + CoA + (S)-malate  (intracellular)
   Genes: aceB [SBG_3653] or MetaCyc_GJAH_3701_MONOMER

12. (S)-Lactate:oxaloacetate oxidoreductase, EC 1.1.99.7
   pyruvate + (S)-malate ⇌ (S)-lactate + oxaloacetate  (intracellular)
   Genes: lldD [SBG_3279]

13. (S)-Lactate:ferricytochrome-c 2-oxidoreductase, EC 1.1.2.3
   2 H(+) + pyruvate + 2 ferrocytochrome c ⇌ (S)-lactate + 2 ferricytochrome c  (intracellular)
   Genes: lldD [SBG_3279]

14. (S)-Lactate:NAD+ oxidoreductase, EC 1.1.1.27
   H(+) + NADH(2-) + pyruvate ⇌ (S)-lactate + NAD(+)  (intracellular)
   Genes: lldD [SBG_3279] or MetaCyc_GJAH_2999_MONOMER

15. (S)-lactaldehyde:NAD+ oxidoreductase, EC 1.2.1.-, 1.2.1.21, 1.2.1.22
   H2O + (S)-lactaldehyde + NAD(+) ⇌ 2 H(+) + NADH(2-) + (S)-lactate  (intracellular)
   Genes: MetaCyc_GJAH_3287_MONOMER

16. enzyme N6-(dihydrolipoyl)lysine:NAD+ oxidoreductase, EC 1.8.1.4
   H(+) + NADH(2-) + Enzyme N6-(lipoyl)lysine ⇌ dihydrolipoylprotein + NAD(+)  (intracellular)
   Genes: lpdA [SBG_0149] or sucA [SBG_0630] or odhB [SBG_0631] or aceE [SBG_0147] or aceF [SBG_0148]

17. acetaldehyde:NAD+ oxidoreductase (CoA-acetylating), EC 1.2.1.10
   H(+) + NADH(2-) + acetyl-CoA(4-) ⇌ CoA + acetaldehyde + NAD(+)  (intracellular)
   Genes: adhE [SBG_1611] or MetaCyc_GJAH_1371_MONOMER or MetaCyc_GJAH_1441_MONOMER or MetaCyc_GJAH_3986_MONOMER

18. Acetaldehyde:NAD+ oxidoreductase, EC 1.17.1.4, 1.2.1.18, 1.2.1.19, 1.2.1.21, 1.2.1.22, 1.2.1.24, 1.2.1.28, 1.2.1.3, 1.2.1.31, 1.2.1.32, 1.2.1.36, 1.2.1.39, 1.2.1.41, 1.2.1.46, 1.2.1.47, 1.2.1.48, 1.2.1.5, 1.2.1.69, 1.2.1.8, 1.5.1.12
   H2O + acetaldehyde + NAD(+) ⇌ 2 H(+) + NADH(2-) + acetate  (intracellular)
   Genes: MetaCyc_GJAH_1371_MONOMER or MetaCyc_GJAH_1441_MONOMER or MetaCyc_GJAH_3986_MONOMER

19. ATP:acetate phosphotransferase, EC 2.7.2.1, 2.7.2.15
   acetyl phosphate(2-) + ADP ⇌ acetate + ATP  (intracellular)
   Genes: ackA [SBG_2123] or MetaCyc_GJAH_2127_MONOMER

20. pyruvate:ubiquinone oxidoreductase, EC 1.2.5.1
   H2O + pyruvate + Ubiquinone ⇌ CO(2) + acetate + Ubiquinol  (intracellular)
   Genes: poxB [SBG_0796]

21. ATP:acetate adenylyltransferase, EC 6.2.1.1
   H(+) + acetate + ATP ⇌ diphosphate(3-) + acetyl AMP  (intracellular)
   Genes: acs [SBG_3718]

22. acetyl adenylate:CoA acetyltransferase, EC 6.2.1.1
   H(+) + AMP + acetyl-CoA(4-) ⇌ CoA + acetyl AMP  (intracellular)
   Genes: acs [SBG_3718]

23. diphosphate:acetate phosphotransferase, EC 2.7.2.12
   acetyl phosphate(2-) + phosphate ⇌ diphosphate(3-) + acetate  (intracellular)
   Genes: ackA [SBG_2123]

24. Acetyl phosphate phosphohydrolase, EC 3.6.1.7
   H2O + acetyl phosphate(2-) ⇌ H(+) + acetate + phosphate  (intracellular)
   Genes: yccX [SBG_0884]

25. Acetate:CoA ligase (ADP-forming), EC 6.2.1.13
   CoA + acetate + ATP ⇌ acetyl-CoA(4-) + ADP + phosphate  (intracellular)
   Genes: acs [SBG_3718]

26. acetyl-CoA:3-methyl-2-oxobutanoate C-acetyltransferase (thioester-hydrolysing, carboxymethyl-forming), EC 2.3.3.13, 4.1.3.12
   H2O + acetyl-CoA(4-) + 3-methyl-2-oxobutanoate ⇌ H(+) + CoA + (2S)-2-isopropylmalate(2-)  (intracellular)
   Genes: leuA [SBG_0101] or MetaCyc_GJAH_100_MONOMER

27. acetyl-CoA:phosphate acetyltransferase, EC 2.3.1.8
   CoA + acetyl phosphate(2-) ⇌ acetyl-CoA(4-) + phosphate  (intracellular)
   Genes: pta [SBG_2124] or MetaCyc_GJAH_2128_MONOMER

28. Acetyl-CoA:formate C-acetyltransferase, EC 1.97.1.4, 2.3.1.54
   CoA + pyruvate ⇌ acetyl-CoA(4-) + formate  (intracellular)
   Genes: SBG_RS03825 [SBG_0729] or pflB [SBG_0827] or pflB [SBG_2878] or aceE [SBG_0147] or aceF [SBG_0148] or lpdA [SBG_0149] or MetaCyc_GJAH_846_MONOMER or MetaCyc_GJAH_2897_MONOMER or MetaCyc_GJAH_744_MONOMER

29. Acetyl-CoA:carbon-dioxide ligase (ADP-forming), EC 6.4.1.2
   H(+) + malonyl-CoA(5-) + ADP + phosphate ⇌ acetyl-CoA(4-) + ATP + bicarbonate  (intracellular)
   Genes: accA [SBG_0223] or accD [SBG_2148] or accC [SBG_2997]

30. pyruvate:ferredoxin 2-oxidoreductase (CoA-acetylating), EC 1.2.7.-, 1.2.7.1
   H(+) + CO(2) + reduced ferredoxin + acetyl-CoA(4-) ⇌ CoA + oxidized ferredoxin + pyruvate  (intracellular)
   Genes: aceE [SBG_0147] or aceF [SBG_0148] or lpdA [SBG_0149] or SBG_RS03825 [SBG_0729] or pflB [SBG_0827] or pflB [SBG_2878] or nifJ [SBG_1488]

31. ATP:pyruvate 2-O-phosphotransferase, EC 2.7.1.40
   pyruvate + ATP ⇌ H(+) + ADP + phosphoenolpyruvate  (intracellular)
   Genes: pykF [SBG_1217] or pyk [SBG_1725] or ndk [SBG_2303] or ppsA [SBG_1201] or MetaCyc_GJAH_1235_MONOMER or MetaCyc_GJAH_1735_MONOMER

32. ATP:pyruvate,water phosphotransferase, EC 2.7.9.2
   H2O + pyruvate + ATP ⇌ 2 H(+) + AMP + phosphoenolpyruvate + phosphate  (intracellular)
   Genes: ppsA [SBG_1201] or pykF [SBG_1217] or pyk [SBG_1725] or MetaCyc_GJAH_1220_MONOMER

33. NTP:pyruvate O2-phosphotransferase, EC 2.7.1.40
   pyruvate + ribonucleoside triphosphate ⇌ ribonucleoside diphosphate + phosphoenolpyruvate  (intracellular)
   Genes: pykF [SBG_1217] or pyk [SBG_1725] or ppsA [SBG_1201]

34. GTP:oxaloacetate carboxy-lyase (adding GTP;phosphoenolpyruvate-forming), EC 4.1.1.32
   H(+) + oxaloacetate + GTP ⇌ CO(2) + GDP(2-) + phosphoenolpyruvate  (intracellular)
   Genes: pckA [SBG_3105] or ppc [SBG_3610] or MetaCyc_GJAH_3645_MONOMER

35. ITP:oxaloacetate carboxy-lyase (adding ITP; phosphoenolpyruvate-forming), EC 4.1.1.32, 4.1.1.49
   H(+) + CO(2) + phosphoenolpyruvate + IDP ⇌ ITP(3-) + oxaloacetate  (intracellular)
   Genes: pckA [SBG_3105] or ppc [SBG_3610]

36. (S)-malate:NADP+ oxidoreductase, EC 1.1.1.299, 1.1.1.82
   H(+) + oxaloacetate + NADPH ⇌ NADP(+) + (S)-malate  (intracellular)
   Genes: mdh [SBG_2978] or MetaCyc_GJAH_2999_MONOMER

37. Acetaldehyde:NADP+ oxidoreductase, EC 1.2.1.3, 1.2.1.4, 1.2.1.5
   H2O + NADP(+) + acetaldehyde ⇌ 2 H(+) + acetate + NADPH  (intracellular)

38. diphosphate:oxaloacetate carboxy-lyase (transphosphorylating;phosphoenolpyruvate-forming), EC 4.1.1.38
   CO(2) + phosphoenolpyruvate + phosphate ⇌ diphosphate(3-) + oxaloacetate  (intracellular)
   Genes: MetaCyc_GJAH_3645_MONOMER

39. (R)-Lactate:NAD+ oxidoreductase, EC 1.1.1.28
   H(+) + NADH(2-) + pyruvate ⇌ (R)-lactate + NAD(+)  (intracellular)
   Genes: SBG_RS07655 [SBG_1484] or dld [SBG_1980] or MetaCyc_GJAH_1500_MONOMER or MetaCyc_GJAH_1985_MONOMER

40. (R)-S-Lactoylglutathione hydrolase, EC 3.1.2.6
   H(+) + (R)-lactate + glutathione ⇌ (R)-S-lactoylglutathionate(1-) + H2O  (intracellular)
   Genes: gloB [SBG_0244] or MetaCyc_GJAH_249_MONOMER

41. (R)-S-Lactoylglutathione methylglyoxal-lyase (isomerizing), EC 4.4.1.5
   methylglyoxal + glutathione ⇌ (R)-S-lactoylglutathionate(1-)  (intracellular)
   Genes: gloA [SBG_1259] or MetaCyc_GJAH_1279_MONOMER

42. (R)-Lactaldehyde:NAD+ oxidoreductase, EC 1.1.1.21, 1.1.1.78, 1.1.1.79
   H(+) + NADH(2-) + methylglyoxal ⇌ NAD(+) + (R)-lactaldehyde  (intracellular)
   Genes: ghrA [SBG_0973]

43. Succinate:ubiquinone oxidoreductase, EC 1.3.5.1
   succinate(2-) + Ubiquinone ⇌ Ubiquinol + fumarate(2-)  (intracellular)
   Genes: sdhC [SBG_0626] or sdhD [SBG_0627] or sdhA [SBG_0628] or sdhB [SBG_0629] or frdD [SBG_3789] or frdC [SBG_3790] or frdB [SBG_3791] or frdA [SBG_3792]

Subsystem: Pyruvate metabolism